glycerol-3-phosphate to fumarate electron transfer in Isoalcanivorax pacificus
Subsystem of Alcanivorax-pacificus (paromita98/RECONSTRUCTION-OF-GENOME-SCALE-METABOLIC-MODEL), a genome-scale metabolic model of Isoalcanivorax pacificus. It holds 13 reactions and 2 genes.

reaction | equation | compartment | EC | gene rule | PMID
rxn05739_c0: glycerol-3-phosphate dehydrogenase (menaquinone 7) | Glycerol-3-phosphate + Menaquinone 7 → Glycerone-phosphate + mql7 | cytosol | 1.1.5.3 | - | -
rxn08556_c0: sn-glycerol 3-phosphate:ubiquinone-8 oxidoreductase | Glycerol-3-phosphate + Ubiquinone-8 → Glycerone-phosphate + Ubiquinol-8 | cytosol | 1.1.5.3 | - | -
rxn13709_c0: glycerol-3-phosphate dehydrogenase (methylmenaquinone 7) | Glycerol-3-phosphate + methylmenaquinone 7 → Glycerone-phosphate + methymenaquinol 7 | cytosol | 1.1.5.3 | - | -
rxn14017_c0: sn-glycerol 3-phosphate:ubiquinone oxidoreductase | Glycerol-3-phosphate + Q → Glycerone-phosphate + QH2 | cytosol | 1.1.5.3 | - | -
rxn14229_c0: sn-glycerol 3-phosphate:quinone oxidoreductase | Glycerol-3-phosphate + Chinone → Glycerone-phosphate + Quinol | cytosol | 1.1.5.3 | - | -
rxn08527_c0: fumarate reductase | Fumarate + Menaquinol 8 → Succinate + Menaquinone 8 | cytosol | 1.3.5.1 | NZ_CP004387_1_1780771_1782543 or NZ_CP004387_1_1782562_1783269 | -
rxn09272_c0: fumarate reductase complex (i.e. FRD, involved in anaerobic respiration, repressed in aerobic respiration) | Succinate + Ubiquinone-8 → Fumarate + Ubiquinol-8 | cytosol | 1.3.5.1 | NZ_CP004387_1_1780771_1782543 or NZ_CP004387_1_1782562_1783269 | -
rxn08528_c0: fumarate reductase | Fumarate + 2-Demethylmenaquinol 8 → Succinate + 2-Demethylmenaquinone 8 | cytosol | 1.3.5.1 | NZ_CP004387_1_1780771_1782543 or NZ_CP004387_1_1782562_1783269 | -
rxn09417_c0: Succinic dehydrogenase | Succinate + Ubiquinone-6 → Fumarate + Ubiquinol-6 | cytosol | 1.3.5.1 | NZ_CP004387_1_1780771_1782543 or NZ_CP004387_1_1782562_1783269 | -
rxn13706_c0: succinate dehydrogenase (menaquinol 7:0 proton) | Fumarate [cytosol] + mql7 [extracellular space] ⇌ Succinate [cytosol] + Menaquinone 7 [extracellular space] | several | 1.3.5.1 | NZ_CP004387_1_1780771_1782543 or NZ_CP004387_1_1782562_1783269 | -
rxn13707_c0: succinate dehydrogenase (methylmenaquinol 7: 0proton) | Fumarate [cytosol] + methymenaquinol 7 [extracellular space] → Succinate [cytosol] + methylmenaquinone 7 [extracellular space] | several | 1.3.5.1 | NZ_CP004387_1_1780771_1782543 or NZ_CP004387_1_1782562_1783269 | -
rxn08558_c0: anaerobic glycerol-3-phosphate dehydrogenase | Glycerol-3-phosphate + 2-Demethylmenaquinone 8 → Glycerone-phosphate + 2-Demethylmenaquinol 8 | cytosol | 1.1.5.3 | - | -
rxn08557_c0: glycerol-3-phosphate dehydrogenase (menaquinone-8) | Glycerol-3-phosphate + Menaquinone 8 → Glycerone-phosphate + Menaquinol 8 | cytosol | 1.1.5.3 | - | -